One subsystem of AGORA2 Actinomyces meyeri DSM 20733, a genome-scale metabolic model of Actinomyces meyeri DSM 20733, version 2.01: 3 reactions and 8 genes.

reaction | equation | compartment | EC | gene rule | PMID
Acetoacetyl Coenzyme A:Acetate Coa-Transferase | Acetoacetate + ATP + CoA -> Acetoacetyl-CoA + AMP + Diphosphate | cytosol | 6.2.1.16 | (BLT68_RS02100 or BLT68_RS00410 or BLT68_RS05480 or BLT68_RS00765 or BLT68_RS01615 or BLT68_RS01610) and unknown gene | -
Phosphate acetyltransferase | phosphate + Propanoyl-CoA -> CoA + Propanoyl phosphate | cytosol | 2.3.1.8 | BLT68_RS05565 | -
Propionate kinase | ADP + Propanoyl phosphate <-> ATP + Propionate | cytosol | 2.7.2.1 | BLT68_RS05570 | -

Subsystem: Propanoate metabolism